One subsystem of AGORA2 Acinetobacter baumannii AB 2008 23 07 01 7, a genome-scale metabolic model of Acinetobacter baumannii AB 2008 23 07 01 7, version 2.01: 17 reactions and 24 genes.

reaction | equation | compartment | EC | gene rule | PMID
ATP phosphoribosyltransferase | ATP + 5-Phospho-alpha-D-ribose 1-diphosphate → Diphosphate + 1-(5-Phosphoribosyl)-ATP | cytosol | 2.4.2.17 | 1221262.3.699_2.peg | -
phosphoribosyl-ATP pyrophosphatase | Water + 1-(5-Phosphoribosyl)-ATP → proton + Diphosphate + 1-(5-Phosphoribosyl)-AMP | cytosol | 3.6.1.31 | 1221262.3.166_5_4.peg | -
phosphoribosyl-AMP cyclohydrolase | Water + 1-(5-Phosphoribosyl)-AMP → 1-(5-Phosphoribosyl)-5-[(5-phosphoribosylamino)methylideneamino]imidazole-4-carboxamide | cytosol | 3.5.4.19 | 1221262.3.166_5_4.peg | -
1-(5-phosphoribosyl)-5-[(5-phosphoribosylamino)methylideneamino)imidazole-4-carboxamide isomerase | 1-(5-Phosphoribosyl)-5-[(5-phosphoribosylamino)methylideneamino]imidazole-4-carboxamide ⇌ 5-[(5-phospho-1-deoxyribulos-1-ylamino)methylideneamino]-1-(5-phosphoribosyl)imidazole-4-carboxamide | cytosol | 5.3.1.16 | 1221262.3.3378_6.peg | -
Imidazole-glycerol-3-phosphate synthase | L-glutamine + 5-[(5-phospho-1-deoxyribulos-1-ylamino)methylideneamino]-1-(5-phosphoribosyl)imidazole-4-carboxamide → 5-Amino-1-(5-Phospho-D-ribosyl)imidazole-4-carboxamide + D-erythro-1-(Imidazol-4-yl)glycerol 3-phosphate + L-glutamate + proton | cytosol | 2.4.2.- | 1221262.3.3375_7.peg | -
imidazoleglycerol-phosphate dehydratase | D-erythro-1-(Imidazol-4-yl)glycerol 3-phosphate → Water + 3-(Imidazol-4-yl)-2-oxopropyl phosphate | cytosol | 4.2.1.19 | 1221262.3.3374_8.peg | -
Histidinol-phosphate aminotransferase (EC 2.6.1.9) | 2-Oxoglutarate + L-Histidinol phosphate ⇌ L-glutamate + 3-(Imidazol-4-yl)-2-oxopropyl phosphate | cytosol | 2.6.1.9 | 1221262.3.3471_9.peg | -
histidinol-phosphatase | Water + L-Histidinol phosphate → L-Histidinol + hydrogenphosphate | cytosol | 3.1.3.15 | - | -
histidinol dehydrogenase | Water + L-Histidinol + 2 Nicotinamide adenine dinucleotide → 3 proton + L-histidine + 2 Nicotinamide adenine dinucleotide - reduced | cytosol | 1.1.1.23 | 1221262.3.3470_15.peg | -
Histidase | L-histidine → Ammonium + Urocanate | cytosol | 4.3.1.3 | Acinetobacter_baumannii_AB_2008_23_07_01_7__.RAST.CDS.135 or Acinetobacter_baumannii_AB_2008_23_07_01_7__.RAST.CDS.2803 | -
Urocanase | Water + Urocanate → 4-Imidazolone-5-propanoate | cytosol | 4.2.1.49 | Acinetobacter_baumannii_AB_2008_23_07_01_7__.RAST.CDS.2802 | -
Imidazolonepropionase | 4-Imidazolone-5-propanoate + Water → N-Formimidoyl-L-glutamate + proton | cytosol | 3.5.2.7 | Acinetobacter_baumannii_AB_2008_23_07_01_7__.RAST.CDS.133 | -
formimidoylglutamase | N-Formimidoyl-L-glutamate + Water + proton → Formamide + L-glutamate | cytosol | 3.5.3.8 | Acinetobacter_baumannii_AB_2008_23_07_01_7__.RAST.CDS.132 | -
L-histidinol:NAD+ oxidoreductase | L-Histidinol + Nicotinamide adenine dinucleotide ⇌ proton + L-Histidinal + Nicotinamide adenine dinucleotide - reduced | cytosol | - | Acinetobacter_baumannii_AB_2008_23_07_01_7__.RAST.CDS.291 | -
L-histidinal:NAD+ oxidoreductase | Water + L-Histidinal + Nicotinamide adenine dinucleotide → 2 proton + L-histidine + Nicotinamide adenine dinucleotide - reduced | cytosol | - | Acinetobacter_baumannii_AB_2008_23_07_01_7__.RAST.CDS.291 | -
Imidazole Acetaldeyde Dehydrogenase | Water + imidazole-4-acetaldehyde + Nicotinamide adenine dinucleotide → 2 proton + imidazol-4-ylacetate + Nicotinamide adenine dinucleotide - reduced | cytosol | 1.2.1.3 | Acinetobacter_baumannii_AB_2008_23_07_01_7__.RAST.CDS.3273 or Acinetobacter_baumannii_AB_2008_23_07_01_7__.RAST.CDS.1845 or Acinetobacter_baumannii_AB_2008_23_07_01_7__.RAST.CDS.2497 or Acinetobacter_baumannii_AB_2008_23_07_01_7__.RAST.CDS.3496 or Acinetobacter_baumannii_AB_2008_23_07_01_7__.RAST.CDS.684 or Acinetobacter_baumannii_AB_2008_23_07_01_7__.RAST.CDS.1979 or Acinetobacter_baumannii_AB_2008_23_07_01_7__.RAST.CDS.1211 or Acinetobacter_baumannii_AB_2008_23_07_01_7__.RAST.CDS.1530 | -
iad[c] amidohydrolase | Water + Indole-3-acetamide → indole-3-acetate + Ammonium | cytosol | 3.5.1.4 | Acinetobacter_baumannii_AB_2008_23_07_01_7__.RAST.CDS.2045 or Acinetobacter_baumannii_AB_2008_23_07_01_7__.RAST.CDS.2866 or Acinetobacter_baumannii_AB_2008_23_07_01_7__.RAST.CDS.2473 | -

Genes: 1221262.3.699_2.peg, Acinetobacter_baumannii_AB_2008_23_07_01_7__.RAST.CDS.132, Acinetobacter_baumannii_AB_2008_23_07_01_7__.RAST.CDS.135, Acinetobacter_baumannii_AB_2008_23_07_01_7__.RAST.CDS.2803, 1221262.3.3470_15.peg, Acinetobacter_baumannii_AB_2008_23_07_01_7__.RAST.CDS.291, 1221262.3.3471_9.peg, 1221262.3.3375_7.peg, 1221262.3.3374_8.peg, Acinetobacter_baumannii_AB_2008_23_07_01_7__.RAST.CDS.3273, Acinetobacter_baumannii_AB_2008_23_07_01_7__.RAST.CDS.1845, Acinetobacter_baumannii_AB_2008_23_07_01_7__.RAST.CDS.2497, Acinetobacter_baumannii_AB_2008_23_07_01_7__.RAST.CDS.3496, Acinetobacter_baumannii_AB_2008_23_07_01_7__.RAST.CDS.684, Acinetobacter_baumannii_AB_2008_23_07_01_7__.RAST.CDS.1979, Acinetobacter_baumannii_AB_2008_23_07_01_7__.RAST.CDS.1211, Acinetobacter_baumannii_AB_2008_23_07_01_7__.RAST.CDS.1530, Acinetobacter_baumannii_AB_2008_23_07_01_7__.RAST.CDS.2045, Acinetobacter_baumannii_AB_2008_23_07_01_7__.RAST.CDS.2866, Acinetobacter_baumannii_AB_2008_23_07_01_7__.RAST.CDS.2473, Acinetobacter_baumannii_AB_2008_23_07_01_7__.RAST.CDS.133, 1221262.3.166_5_4.peg, 1221262.3.3378_6.peg, Acinetobacter_baumannii_AB_2008_23_07_01_7__.RAST.CDS.2802

Subsystem: Histidine metabolism